AGORA2 Citrobacter freundii GTC 09479: Cell wall biosynthesis
Organism: Citrobacter freundii GTC 09479
39 reactions and 41 genes.

- CMP + 2 proton + Plasmenylethanolamine <=> 1-Alkenyl-2-acylglycerol + CDP-ethanolamine(1-) in the cytosol. R07384, encoded by mraY [WP_003018774.1] or H262_RS10075.
- Ethanolamine => Acetaldehyde + Ammonium in the cytosol. Ethanolamine ammonia-lyase (EC 4.3.1.7), encoded by (H262_RS03595 or WP_003847266.1) or H262_RS03590 or (H262_RS05815 or WP_003846707.1 or H262_RS06315).
- Ethanolamine + hydrogenphosphate => (2-Aminoethyl)phosphonate + Hydrogen peroxide in the cytosol. Ethanolamine phosphorylase (EC 4.99.1.-), encoded by H262_RS18125 or H262_RS00285.
- Acetyl-CoA + D-Glucosamine 1-phosphate => N-Acetyl-D-glucosamine 1-phosphate + Coenzyme A + proton in the cytosol. glucosamine-1-phosphate N-acetyltransferase (EC 2.3.1.157), encoded by 1288347.3.1129_5_4.peg.
- ATP + Ammonium + Undecaprenyl-diphospho-N-acetylmuramoyl-(N-acetylglucosamine)-L-alanyl-D-glutamyl-L-lysyl-D-alanyl-D-alanine => ADP + proton + hydrogenphosphate + Undecaprenyl-diphospho-N-acetylmuramoyl-(N-acetylglucosamine)-L-alanyl-D-glutaminyl-L-lysyl-D-alanyl-D-alanine in the cytosol. glutamine synthetase (uaaAgld) (EC 6.3.1.2), encoded by H262_RS00510.
- Glycerol 3-phosphate + fa6coa,Iso-C16:0 CoA Isohexadecanoyl-CoA <=> 1-hexadecanoyl-sn-glycerol 3-phosphate + Coenzyme A in the cytosol. Hexadecanoyl(palmitoyl)-glycerol-3-phosphate O-acyltransferase, encoded by (plsY [WP_003024662.1] or H262_RS15510) or (H262_RS07790 and H262_RS05460).
- D-Glucosamine 1-phosphate <=> D-Glucosamine 6-phosphate in the cytosol. phosphoglucosamine mutase (EC 5.4.2.10), encoded by 1288347.3.1653_3.peg.
- Glycerol 3-phosphate + Stearoyl-CoA (n-C18:0CoA) => 1-octadecanoyl-sn-glycerol 3-phosphate + Coenzyme A in the cytosol. Stearoyl-glycerol-3-phosphate O-acyltransferase, encoded by (H262_RS15510 or plsY [WP_003024662.1]) or (H262_RS07790 and H262_RS05460).
- Glycerol 3-phosphate + Tetradecanoyl-CoA (n-C14:0CoA) <=> 1-tetradecanoyl-sn-glycerol 3-phosphate + Coenzyme A in the cytosol. Tetradecanoyl-CoA(myristoyl)-glycerol-3-phosphate O-acyltransferase, encoded by (plsY [WP_003024662.1] or H262_RS15510) or (H262_RS05460 and H262_RS07790).
- dTDP-4-dehydro-6-deoxy-alpha-D-glucose(2-) + L-glutamate => 2-Oxoglutarate + dTDP-4-amino-4,6-dideoxy-D-galactose in the cytosol. dTDP-4-amino-4,6-dideoxy-D-glucose transaminase (EC 2.6.1.59), encoded by H262_RS16040.
- Acetyl-CoA + dTDP-4-amino-4,6-dideoxy-D-galactose => Coenzyme A + dTDP-4-acetamido-4,6-dideoxy-D-galactose + proton in the cytosol. dTDP-4-amino-4,6-dideoxy-D-glucose acetyltransferase (EC 2.3.1.210), encoded by H262_RS16045.
- dTDP-4-dehydro-6-deoxy-alpha-D-glucose(2-) => dTDP-4-dehydro-6-deoxy-L-mannose(2-) in the cytosol. DTDP-4-Dehydrorhamnose 3, 5-Epimerase (EC 5.1.3.13), encoded by WP_003844299.1 or H262_RS17820.
- Myristoyllipoteichoic acid (n=24), linked, unsubstituted + 24 UDP-N-acetyl-alpha-D-glucosamine(2-) <=> 24 proton + Myristoyllipoteichoic acid (n=24), linked, N-acetyl-D-glucosamine + 24 UDP in the cytosol. myristoyl-lipoteichoic acid synthesis (n=24), linked, N-acetylglucosamine substituted (EC 2.7.8.-), encoded by H262_RS16065.
- Palmitoyllipoteichoic acid (n=24), linked, unsubstituted + 24 UDP-N-acetyl-alpha-D-glucosamine(2-) <=> 24 proton + Palmitoyllipoteichoic acid (n=24), linked, N-acetyl-D-glucosamine + 24 UDP in the cytosol. palmitoyl-lipoteichoic acid synthesis (n=24), linked, N-acetylglucosamine substituted (EC 2.7.8.-), encoded by H262_RS16065.
- Stearoyllipoteichoic acid (n=24), linked, unsubstituted + 24 UDP-N-acetyl-alpha-D-glucosamine(2-) <=> 24 proton + Stearoyllipoteichoic acid (n=24), linked, N-acetyl-D-glucosamine + 24 UDP in the cytosol. stearoyl-lipoteichoic acid synthesis (n=24), linked, N-acetylglucosamine substituted (EC 2.7.8.-), encoded by H262_RS16065.
- Anteisopentadecanoyllipoteichoic acid (n=24), linked, unsubstituted + 24 UDP-N-acetyl-alpha-D-glucosamine(2-) <=> Anteisopentadecanoyllipoteichoic acid (n=24), linked, N-acetyl-D-glucosamine + 24 proton + 24 UDP in the cytosol. anteisopentadecanoyl-lipoteichoic acid synthesis (n=24), linked, N-acetylglucosamine substituted (EC 2.7.8.-), encoded by H262_RS16065.
- Anteisoheptadecanoyllipoteichoic acid (n=24), linked, unsubstituted + 24 UDP-N-acetyl-alpha-D-glucosamine(2-) <=> Anteisoheptadecanoyllipoteichoic acid (n=24), linked, N-acetyl-D-glucosamine + 24 proton + 24 UDP in the cytosol. anteisoheptadecanoyl-lipoteichoic acid synthesis (n=24), linked, N-acetylglucosamine substituted (EC 2.7.8.-), encoded by H262_RS16065.
- Isotetradecanoyllipoteichoic acid (n=24), linked, unsubstituted + 24 UDP-N-acetyl-alpha-D-glucosamine(2-) <=> 24 proton + Isotetradecanoyllipoteichoic acid (n=24), linked, N-acetyl-D-glucosamine + 24 UDP in the cytosol. isotetradecanoyl-lipoteichoic acid synthesis (n=24), linked, N-acetylglucosamine substituted (EC 2.7.8.-), encoded by H262_RS16065.
- Isopentadecanoyllipoteichoic acid (n=24), linked, unsubstituted + 24 UDP-N-acetyl-alpha-D-glucosamine(2-) <=> 24 proton + Isopentadecanoyllipoteichoic acid (n=24), linked, N-acetyl-D-glucosamine + 24 UDP in the cytosol. isopentadecanoyl-lipoteichoic acid synthesis (n=24), linked, N-acetylglucosamine substituted (EC 2.7.8.-), encoded by H262_RS16065.
- Isohexadecanoyllipoteichoic acid (n=24), linked, unsubstituted + 24 UDP-N-acetyl-alpha-D-glucosamine(2-) <=> 24 proton + Isohexadecanoyllipoteichoic acid (n=24), linked, N-acetyl-D-glucosamine + 24 UDP in the cytosol. isohexadecanoyl-lipoteichoic acid synthesis (n=24), linked, N-acetylglucosamine substituted (EC 2.7.8.-), encoded by H262_RS16065.
- Isoheptadecanoyllipoteichoic acid (n=24), linked, unsubstituted + 24 UDP-N-acetyl-alpha-D-glucosamine(2-) <=> 24 proton + Isoheptadecanoyllipoteichoic acid (n=24), linked, N-acetyl-D-glucosamine + 24 UDP in the cytosol. isoheptadecanoyl-lipoteichoic acid synthesis (n=24), linked, N-acetylglucosamine substituted (EC 2.7.8.-), encoded by H262_RS16065.
- 45 UDP-N-acetyl-D-galactosamine(2-) + 45 UDP-D-glucuronate <=> 45 proton + teichuronic acid (GlcA + GalNac, 45 repeating unit) + 45 UDP + 45 UMP in the cytosol. teichuronic acid n=45 unlinked GalNAc-GlcA repeated, encoded by H262_RS17790 and unknown genes.
- proton + Nicotinamide adenine dinucleotide phosphate - reduced + UDP-N-acetyl-3-O-(1-carboxyvinyl)-D-glucosamine => Nicotinamide adenine dinucleotide phosphate + UDP-N-acetylmuramate in the cytosol. UDP-N-acetylenolpyruvoylglucosamine reductase (EC 1.1.1.158), encoded by H262_RS11715 or murB [WP_003845339.1].
- L-alanine + ATP + UDP-N-acetylmuramate => ADP + proton + hydrogenphosphate + UDP-N-acetylmuramoyl-L-alanine in the cytosol. UDP-N-acetylmuramoyl-L-alanine synthetase (EC 6.3.2.8), encoded by H262_RS10055 or (bioD [WP_003028922.1] or WP_003845391.1).
- ATP + D-Glutamate + UDP-N-acetylmuramoyl-L-alanine => ADP + proton + hydrogenphosphate + UDP-N-acetylmuramoyl-L-alanyl-D-glutamate in the cytosol. UDP-N-acetylmuramoyl-L-alanyl-D-glutamate synthetase (EC 6.3.2.9), encoded by H262_RS10070.
- ATP + L-lysine + UDP-N-acetylmuramoyl-L-alanyl-D-glutamate <=> ADP + proton + hydrogenphosphate + UDP-N-acetylmuramoyl-L-alanyl-alpha-D-glutamyl-L-lysine in the cytosol. UDP-N-acetylmuramoyl-L-alanyl-D-glutamate:L-lysine ligase, encoded by H262_RS07215 or WP_003846383.1.
- meso-2,6-Diaminoheptanedioate + ATP + UDP-N-acetylmuramoyl-L-alanyl-D-glutamate => ADP + proton + hydrogenphosphate + UDP-N-acetylmuramoyl-L-alanyl-D-gamma-glutamyl-meso-2,6-diaminopimelate in the cytosol. UDP-N-acetylmuramoyl-L-alanyl-D-glutamyl-meso-2,6-diaminopimelate synthetase (EC 6.3.2.13), encoded by H262_RS10085.
- D-Alanyl-D-alanine + ATP + UDP-N-acetylmuramoyl-L-alanyl-D-gamma-glutamyl-meso-2,6-diaminopimelate => ADP + proton + hydrogenphosphate + UDP-N-acetylmuramoyl-L-alanyl-D-glutamyl-meso-2,6-diaminopimeloyl-D-alanyl-D-alanine in the cytosol. UDP-N-acetylmuramoyl-L-alanyl-D-glutamyl-meso-2,6-diaminopimeloyl-D-alanyl-D-alanine synthetase (EC 6.3.2.15), no gene assigned.
- Undecaprenyl phosphate + UDP-N-acetylmuramoyl-L-alanyl-D-glutamyl-meso-2,6-diaminopimeloyl-D-alanyl-D-alanine => Undecaprenyl-diphospho-N-acetylmuramoyl-L-alanyl-D-glutamyl-meso-2,6-diaminopimeloyl-D-alanyl-D-alanine + UMP in the cytosol. phospho-N-acetylmuramoyl-pentapeptide-transferase (meso-2,6-diaminopimelate) (EC 2.7.8.13), encoded by H262_RS10075 or mraY [WP_003018774.1].
- UDP-N-acetyl-alpha-D-glucosamine(2-) + Undecaprenyl-diphospho-N-acetylmuramoyl-L-alanyl-D-glutamyl-meso-2,6-diaminopimeloyl-D-alanyl-D-alanine => proton + Undecaprenyl-diphospho-N-acetylmuramoyl-(N-acetylglucosamine)-L-ala-D-glu-meso-2,6-diaminopimeloyl-D-ala-D-ala + UDP in the cytosol. UDP-N-acetylglucosamine-N-acetylmuramyl-(pentapeptide)pyrophosphoryl-undecaprenol N-acetylglucosamine transferase (EC 2.4.1.227), encoded by H262_RS10060 or murG [WP_003018767.1].
- ATP + Ammonium + Undecaprenyl-diphospho-N-acetylmuramoyl-(N-acetylglucosamine)-L-ala-D-glu-meso-2,6-diaminopimeloyl-D-ala-D-ala => ADP + proton + hydrogenphosphate + Undecaprenyl-diphospho-N-acetylmuramoyl-(N-acetylglucosamine)-L-alanyl-D-glutaminyl-meso-2,6-diaminopimeloyl-D-alanyl-D-alanine in the cytosol. glutamine synthetase (uaagmda) (EC 6.3.1.2), encoded by H262_RS00510.
- Peptidoglycan polymer (n-1 subunits) + proton + Undecaprenyl-diphospho-N-acetylmuramoyl-(N-acetylglucosamine)-L-ala-D-glu-meso-2,6-diaminopimeloyl-D-ala-D-ala => Peptidoglycan polymer (n subunits) + Carbon dioxide + Undecaprenyl diphosphate in the cytosol. Peptidoglycan subunit synthesis, encoded by H262_RS00180 or H262_RS09805.
- Water + Undecaprenyl diphosphate => proton + hydrogenphosphate + Undecaprenyl phosphate in the cytosol. undecaprenyl-diphosphatase (EC 3.6.1.27), encoded by WP_003846297.1 or H262_RS07780 or WP_003845502.1.
- UDP-N-acetyl-alpha-D-glucosamine(2-) + Undecaprenyl phosphate => UMP + Undecaprenyl diphospho N-acetyl-glucosamine in the cytosol. UDP-N-acetylglucosamine:undecaprenylphosphate N-acetylglucosamine -1-phosphate transferase (EC 2.7.8.33), encoded by H262_RS16065.
- UDP-N-acetylmuramoyl-L-alanyl-gamma-D-glutamyl-L-lysyl-D-alanyl-D-alanine + Undecaprenyl phosphate => Undecaprenyl-diphospho-N-acetylmuramoyl-L-alanyl-gamma-D-glutamyl-L-lysyl-D-alanyl-D-alanine + UMP in the cytosol. phospho-N-acetylmuramoyl-pentapeptide-transferase (gamma-glutamate) (EC 2.7.8.13), encoded by mraY [WP_003018774.1] or H262_RS10075.
- Undecaprenyl-diphospho-N-acetylmuramoyl-L-alanyl-gamma-D-glutamyl-L-lysyl-D-alanyl-D-alanine + UDP-N-acetyl-alpha-D-glucosamine(2-) => proton + Undecaprenyl-diphospho-N-acetylmuramoyl-(N-acetylglucosamine)-L-alanyl-gamma-D-glutamyl-L-lysyl-D-alanyl-D-alanine + UDP in the cytosol. UDP-N-acetylglucosamine-N-acetylmuramyl-(pentapeptide)pyrophosphoryl-undecaprenol N-acetylglucosamine transferase (EC 2.4.1.227), encoded by H262_RS10060 or murG [WP_003018767.1].
- ATP + Ammonium + Undecaprenyl-diphospho-N-acetylmuramoyl-(N-acetylglucosamine)-L-alanyl-gamma-D-glutamyl-L-lysyl-D-alanyl-D-alanine => ADP + proton + hydrogenphosphate + Undecaprenyl-diphospho-N-acetylmuramoyl-(N-acetylglucosamine)-L-alanyl-D-isoglutaminyl-L-lysyl-D-alanyl-D-alanine in the cytosol. glutamine synthetase (uaaGgla) (EC 6.3.1.2), encoded by H262_RS00510.
- Farnesyl diphosphate + 8 Isopentenyl diphosphate => 8 Diphosphate + Undecaprenyl diphosphate in the cytosol. Undecaprenyl diphosphate synthase (EC 2.5.1.31), encoded by H262_RS09670.
- 2-Octaprenyl-6-methoxy-1,4-benzoquinone + S-Adenosyl-L-methionine => 2-Octaprenyl-3-methyl-6-methoxy-1,4-benzoquinone + S-Adenosyl-L-homocysteine + proton in the cytosol. URFGTT (EC 2.1.1.-), encoded by 1288347.3.1397_13.peg.

Genes: H262_RS16065, H262_RS07215, WP_003846383.1, mraY, H262_RS10075, H262_RS03595, WP_003847266.1, H262_RS03590, H262_RS05815, WP_003846707.1, H262_RS06315, H262_RS18125, H262_RS00285, 1288347.3.1129_5_4.peg, H262_RS00510, plsY, H262_RS15510, H262_RS07790, H262_RS05460, H262_RS00180, H262_RS09805, 1288347.3.1653_3.peg, H262_RS16045, H262_RS16040, WP_003844299.1, H262_RS17820, H262_RS17790, H262_RS10085, H262_RS10060, murG, H262_RS10070, H262_RS10055, bioD, WP_003845391.1, H262_RS11715, murB, WP_003846297.1, H262_RS07780, WP_003845502.1, H262_RS09670, 1288347.3.1397_13.peg